# Biosynthesis of cofactors - Arthrobacter sp. ERGS1:01
KEGG pathway are01240
Organism: Arthrobacter sp. ERGS1:01 (Prokaryotes > Bacteria > Actinomycetota > Arthrobacter)
The steps and any description are KEGG's general ones. This genome's genes are matched to them by orthology.
Class: Pathway map

## Siroheme biosynthesis, glutamyl-tRNA => siroheme (module M00846, complete in this genome)
Step 1: L-Glutamyl-tRNA(Glu) => (S)-4-Amino-5-oxopentanoate. L-Glutamyl-tRNA(Glu) + NADPH + H+ <=> (S)-4-Amino-5-oxopentanoate + tRNA(Glu) + NADP+ (R04109, EC 1.2.1.70). Catalysed by glutamyl-tRNA reductase: AL755_16880.
Step 2: (S)-4-Amino-5-oxopentanoate => 5-Aminolevulinate. 5-Aminolevulinate <=> (S)-4-Amino-5-oxopentanoate (R02272, EC 5.4.3.8). Catalysed by glutamate-1-semialdehyde 2,1-aminomutase: AL755_16840.
Step 3: 5-Aminolevulinate => Porphobilinogen. 2 5-Aminolevulinate <=> Porphobilinogen + 2 H2O (R00036, EC 4.2.1.24). Catalysed by porphobilinogen synthase: AL755_16845.
Step 4: Porphobilinogen => Hydroxymethylbilane. 4 Porphobilinogen + H2O <=> Hydroxymethylbilane + 4 Ammonia (R00084, EC 2.5.1.61). Catalysed by hydroxymethylbilane synthase: AL755_16855.
Step 5: Hydroxymethylbilane => Uroporphyrinogen III. Hydroxymethylbilane <=> Uroporphyrinogen III + H2O (R03165, EC 4.2.1.75). Catalysed by uroporphyrinogen-III synthase: AL755_06295.
Step 6: Uroporphyrinogen III => Precorrin 2. 2 S-Adenosyl-L-methionine + Uroporphyrinogen III <=> 2 S-Adenosyl-L-homocysteine + Precorrin 2 (R03194, EC 2.1.1.107). Catalysed by uroporphyrin-III C-methyltransferase / precorrin-2 dehydrogenase / sirohydrochlorin ferrochelatase: AL755_19470; uroporphyrin-III C-methyltransferase: AL755_06300.
Step 7: Precorrin 2 => Sirohydrochlorin. Precorrin 2 + NAD+ <=> Sirohydrochlorin + NADH + H+ (R03947, EC 1.3.1.76). Catalysed by uroporphyrin-III C-methyltransferase / precorrin-2 dehydrogenase / sirohydrochlorin ferrochelatase: AL755_19470.
Step 8: Sirohydrochlorin => Siroheme. Siroheme + 2 H+ <=> Fe2+ + Sirohydrochlorin (R02864, EC 4.99.1.4). Catalysed by uroporphyrin-III C-methyltransferase / precorrin-2 dehydrogenase / sirohydrochlorin ferrochelatase: AL755_19470.

## Tetrahydrofolate biosynthesis, GTP => THF (module M00126, complete in this genome)
Step 1: GTP => Formamidopyrimidine nucleoside triphosphate. GTP + H2O <=> Formamidopyrimidine nucleoside triphosphate (R00428, EC 3.5.4.16). Catalysed by GTP cyclohydrolase IA: AL755_00745, AL755_16530.
Step 2: Formamidopyrimidine nucleoside triphosphate => 2,5-Diaminopyrimidine nucleoside triphosphate. Formamidopyrimidine nucleoside triphosphate + H2O <=> 2,5-Diaminopyrimidine nucleoside triphosphate + Formate (R05046, EC 3.5.4.16). Catalysed by GTP cyclohydrolase IA: AL755_00745, AL755_16530.
Step 3: 2,5-Diaminopyrimidine nucleoside triphosphate <=> 2,5-Diamino-6-(5'-triphosphoryl-3',4'-trihydroxy-2'-oxopentyl)-amino-4-oxopyrimidine (R05048, EC 3.5.4.16). Catalysed by GTP cyclohydrolase IA: AL755_00745, AL755_16530.
Step 4: 2,5-Diamino-6-(5'-triphosphoryl-3',4'-trihydroxy-2'-oxopentyl)-amino-4-oxopyrimidine => 7,8-Dihydroneopterin 3'-triphosphate. 7,8-Dihydroneopterin 3'-triphosphate + H2O <=> 2,5-Diamino-6-(5'-triphosphoryl-3',4'-trihydroxy-2'-oxopentyl)-amino-4-oxopyrimidine (R04639, EC 3.5.4.16). Catalysed by GTP cyclohydrolase IA: AL755_00745, AL755_16530.
Step 5: 7,8-Dihydroneopterin 3'-triphosphate => Dihydroneopterin phosphate. Reaction R04638. No gene is listed for this step.
Step 6: Dihydroneopterin phosphate => 7,8-Dihydroneopterin. Reaction R04621. No gene is listed for this step.
* Alternative to steps 5-6: 7,8-Dihydroneopterin 3'-triphosphate => 7,8-Dihydroneopterin. 7,8-Dihydroneopterin 3'-triphosphate + 3 H2O <=> 7,8-Dihydroneopterin + 3 Orthophosphate (R04620, EC 3.1.3.1). Catalysed by alkaline phosphatase: AL755_01405.
Step 7: 7,8-Dihydroneopterin => 6-(Hydroxymethyl)-7,8-dihydropterin. 7,8-Dihydroneopterin <=> Glycolaldehyde + 6-(Hydroxymethyl)-7,8-dihydropterin (R03504, EC 4.1.2.25). Catalysed by 7,8-dihydroneopterin aldolase/epimerase/oxygenase: AL755_00755.
Step 8: 6-(Hydroxymethyl)-7,8-dihydropterin => 6-Hydroxymethyl-7,8-dihydropterin diphosphate. ATP + 6-(Hydroxymethyl)-7,8-dihydropterin <=> AMP + 6-Hydroxymethyl-7,8-dihydropterin diphosphate (R03503, EC 2.7.6.3). Catalysed by 2-amino-4-hydroxy-6-hydroxymethyldihydropteridine diphosphokinase: AL755_00760.
Step 9: From the product of step 7: 6-(Hydroxymethyl)-7,8-dihydropterin => Dihydropteroate. 6-(Hydroxymethyl)-7,8-dihydropterin + 4-Aminobenzoate <=> Dihydropteroate + H2O (R03066, EC 2.5.1.15). Catalysed by dihydropteroate synthase: AL755_16540.
Step 10: From the product of step 8: 6-Hydroxymethyl-7,8-dihydropterin diphosphate => Dihydropteroate. 6-Hydroxymethyl-7,8-dihydropterin diphosphate + 4-Aminobenzoate <=> Diphosphate + Dihydropteroate (R03067, EC 2.5.1.15). Catalysed by dihydropteroate synthase: AL755_16540.
Step 11: Dihydropteroate => Dihydrofolate. ATP + Dihydropteroate + L-Glutamate <=> ADP + Orthophosphate + Dihydrofolate (R02237, EC 6.3.2.12, 6.3.2.17). Catalysed by dihydrofolate synthase / folylpolyglutamate synthase: AL755_12910.
Step 12: Dihydrofolate <=> Tetrahydrofolate. Tetrahydrofolate + NAD+ <=> Dihydrofolate + NADH + H+ (R00936, EC 1.5.1.3). Catalysed by dihydrofolate reductase: AL755_18965. Alternatively: Tetrahydrofolate + NADP+ <=> Dihydrofolate + NADPH + H+ (R00939, EC 1.5.1.3). Catalysed by dihydrofolate reductase: AL755_18965.

## Pyrimidine ribonucleotide biosynthesis, UMP => UDP/UTP,CDP/CTP (module M00052, complete in this genome)
Step 1: UMP <=> UDP. ATP + UMP <=> ADP + UDP (R00158, EC 2.7.4.22). Catalysed by uridylate kinase: pyrH (AL755_07050).
Step 2: UDP <=> UTP. ATP + UDP <=> ADP + UTP (R00156, EC 2.7.4.6). Catalysed by nucleoside-diphosphate kinase: AL755_12900.
Step 3: UTP => CTP. ATP + UTP + Ammonia <=> ADP + Orthophosphate + CTP (R00571, EC 6.3.4.2). Catalysed by CTP synthase: AL755_07835. Alternatively: ATP + UTP + L-Glutamine + H2O <=> ADP + Orthophosphate + CTP + L-Glutamate (R00573, EC 6.3.4.2). Catalysed by CTP synthase: AL755_07835.
Step 4: CTP <=> CDP. ATP + CDP <=> ADP + CTP (R00570, EC 2.7.4.6). Catalysed by nucleoside-diphosphate kinase: AL755_12900.

## Coenzyme A biosynthesis, pantothenate => CoA (module M00120, complete in this genome)
Step 1: Pantothenate => D-4'-Phosphopantothenate. ATP + Pantothenate <=> ADP + D-4'-Phosphopantothenate (R03018, EC 2.7.1.33). Catalysed by type I pantothenate kinase: AL755_18555.
Step 2: D-4'-Phosphopantothenate => (R)-4'-Phosphopantothenoyl-L-cysteine. CTP + D-4'-Phosphopantothenate + L-Cysteine <=> CMP + Diphosphate + (R)-4'-Phosphopantothenoyl-L-cysteine (R04231, EC 6.3.2.5). Catalysed by phosphopantothenoylcysteine decarboxylase / phosphopantothenate---cysteine ligase: AL755_12365.
Step 3: (R)-4'-Phosphopantothenoyl-L-cysteine => Pantetheine 4'-phosphate. (R)-4'-Phosphopantothenoyl-L-cysteine <=> Pantetheine 4'-phosphate + CO2 (R03269, EC 4.1.1.36). Catalysed by phosphopantothenoylcysteine decarboxylase / phosphopantothenate---cysteine ligase: AL755_12365.
Step 4: Pantetheine 4'-phosphate => Dephospho-CoA. ATP + Pantetheine 4'-phosphate <=> Diphosphate + Dephospho-CoA (R03035, EC 2.7.7.3). Catalysed by pantetheine-phosphate adenylyltransferase: AL755_14825.
Step 5: Dephospho-CoA => CoA. ATP + Dephospho-CoA <=> ADP + CoA (R00130, EC 2.7.1.24). Catalysed by dephospho-CoA kinase: coaE (AL755_11280).

## Biotin biosynthesis, pimeloyl-ACP/CoA => biotin (module M00123, complete in this genome)
Step 1: Pimeloyl-[acyl-carrier protein] => 8-Amino-7-oxononanoate. Pimeloyl-[acyl-carrier protein] + L-Alanine <=> 8-Amino-7-oxononanoate + Acyl-carrier protein + CO2 (R10124, EC 2.3.1.47). Catalysed by 8-amino-7-oxononanoate synthase: AL755_17510.
Step 2: New starting compound: Pimeloyl-CoA => 8-Amino-7-oxononanoate. Pimeloyl-CoA + L-Alanine <=> 8-Amino-7-oxononanoate + CoA + CO2 (R03210, EC 2.3.1.47). Catalysed by 8-amino-7-oxononanoate synthase: AL755_17510.
Step 3: 8-Amino-7-oxononanoate => 7,8-Diaminononanoate. S-Adenosyl-L-methionine + 8-Amino-7-oxononanoate <=> S-Adenosyl-4-methylthio-2-oxobutanoate + 7,8-Diaminononanoate (R03231, EC 2.6.1.62). Catalysed by adenosylmethionine---8-amino-7-oxononanoate aminotransferase: AL755_17515.
Step 4: 7,8-Diaminononanoate => Dethiobiotin. ATP + 7,8-Diaminononanoate + CO2 <=> ADP + Orthophosphate + Dethiobiotin (R03182, EC 6.3.3.3). Catalysed by dethiobiotin synthetase: AL755_17500.
Step 5: Dethiobiotin => Biotin. Dethiobiotin + Sulfur donor + 2 S-Adenosyl-L-methionine + 2 e- + 2 H+ <=> Biotin + 2 L-Methionine + 2 5'-Deoxyadenosine (R01078, EC 2.8.1.6). Catalysed by biotin synthase: AL755_17520.

## Adenine ribonucleotide biosynthesis, IMP => ADP,ATP (module M00049, complete in this genome)
Step 1: IMP => N6-(1,2-Dicarboxyethyl)-AMP. GTP + IMP + L-Aspartate <=> GDP + Orthophosphate + N6-(1,2-Dicarboxyethyl)-AMP (R01135, EC 6.3.4.4). Catalysed by adenylosuccinate synthase: AL755_01445.
Step 2: N6-(1,2-Dicarboxyethyl)-AMP => AMP. N6-(1,2-Dicarboxyethyl)-AMP <=> Fumarate + AMP (R01083, EC 4.3.2.2). Catalysed by adenylosuccinate lyase: AL755_21305.
Step 3: AMP => ADP. ATP + AMP <=> 2 ADP (R00127, EC 2.7.4.3). Catalysed by adenylate kinase: AL755_18650.
Step 4: ADP => ATP. ATP + NDP <=> ADP + Nucleoside triphosphate (R00331, EC 2.7.4.6). Catalysed by nucleoside-diphosphate kinase: AL755_12900.

## Riboflavin biosynthesis, plants and bacteria, GTP => riboflavin/FMN/FAD (module M00125, partly present)
Step 1: GTP => 2,5-Diamino-6-(5-phospho-D-ribosylamino)pyrimidin-4(3H)-one. GTP + 4 H2O <=> Formate + 2,5-Diamino-6-(5-phospho-D-ribosylamino)pyrimidin-4(3H)-one + 2 Orthophosphate (R00425, EC 3.5.4.25). Catalysed by 3,4-dihydroxy 2-butanone 4-phosphate synthase / GTP cyclohydrolase II: AL755_09100.
Step 2: 2,5-Diamino-6-(5-phospho-D-ribosylamino)pyrimidin-4(3H)-one => 5-Amino-6-(5'-phosphoribosylamino)uracil. 2,5-Diamino-6-(5-phospho-D-ribosylamino)pyrimidin-4(3H)-one + H2O <=> 5-Amino-6-(5'-phosphoribosylamino)uracil + Ammonia (R03459, EC 3.5.4.26). Catalysed by diaminohydroxyphosphoribosylaminopyrimidine deaminase / 5-amino-6-(5-phosphoribosylamino)uracil reductase: AL755_09090.
Step 3: 5-Amino-6-(5'-phosphoribosylamino)uracil => 5-Amino-6-(5'-phospho-D-ribitylamino)uracil. 5-Amino-6-(5'-phospho-D-ribitylamino)uracil + NADP+ <=> 5-Amino-6-(5'-phosphoribosylamino)uracil + NADPH + H+ (R03458, EC 1.1.1.193). Catalysed by diaminohydroxyphosphoribosylaminopyrimidine deaminase / 5-amino-6-(5-phosphoribosylamino)uracil reductase: AL755_09090.
Step 4: 5-Amino-6-(5'-phospho-D-ribitylamino)uracil => 5-Amino-6-(1-D-ribitylamino)uracil. Reaction R07280. No gene is listed for this step.
Step 5: New starting compound: D-Ribulose 5-phosphate => L-3,4-Dihydroxybutan-2-one 4-phosphate. D-Ribulose 5-phosphate <=> L-3,4-Dihydroxybutan-2-one 4-phosphate + Formate (R07281, EC 4.1.99.12). Catalysed by 3,4-dihydroxy 2-butanone 4-phosphate synthase / GTP cyclohydrolase II: AL755_09100.
Step 6: 5-Amino-6-(1-D-ribitylamino)uracil + L-3,4-Dihydroxybutan-2-one 4-phosphate => 6,7-Dimethyl-8-(D-ribityl)lumazine. 5-Amino-6-(1-D-ribitylamino)uracil + L-3,4-Dihydroxybutan-2-one 4-phosphate <=> 6,7-Dimethyl-8-(D-ribityl)lumazine + 2 H2O + Orthophosphate (R04457, EC 2.5.1.78). Catalysed by 6,7-dimethyl-8-ribityllumazine synthase: AL755_09110.
Step 7: 6,7-Dimethyl-8-(D-ribityl)lumazine => Riboflavin. 2 6,7-Dimethyl-8-(D-ribityl)lumazine <=> Riboflavin + 5-Amino-6-(1-D-ribitylamino)uracil (R00066, EC 2.5.1.9). Catalysed by riboflavin synthase: AL755_09095.
Step 8: Riboflavin => FMN. ATP + Riboflavin <=> ADP + FMN (R00549, EC 2.7.1.26). Catalysed by riboflavin kinase / FMN adenylyltransferase: AL755_07315.
Step 9: FMN => FAD. ATP + FMN <=> Diphosphate + FAD (R00161, EC 2.7.7.2). Catalysed by riboflavin kinase / FMN adenylyltransferase: AL755_07315.

## Heme biosynthesis, plants and bacteria, glutamate => heme (module M00121, partly present)
Step 1: L-Glutamate => L-Glutamyl-tRNA(Glu). tRNA(Glu) + L-Glutamate + ATP <=> L-Glutamyl-tRNA(Glu) + Diphosphate + AMP (R05578, EC 6.1.1.17). Catalysed by glutamyl-tRNA synthetase: AL755_15150.
Step 2: L-Glutamyl-tRNA(Glu) => (S)-4-Amino-5-oxopentanoate. Reaction R04109 (AL755_16880), as in step 1 of module M00846.
Step 3: (S)-4-Amino-5-oxopentanoate => 5-Aminolevulinate. Reaction R02272 (AL755_16840), as in step 2 of module M00846.
Step 4: 5-Aminolevulinate => Porphobilinogen. Reaction R00036 (AL755_16845), as in step 3 of module M00846.
Step 5: Porphobilinogen => Hydroxymethylbilane. Reaction R00084 (AL755_16855), as in step 4 of module M00846.
Step 6: Hydroxymethylbilane => Uroporphyrinogen III. Reaction R03165 (AL755_06295), as in step 5 of module M00846.
Step 7: Uroporphyrinogen III => Coproporphyrinogen III. Reaction R03197. No gene is listed for this step.
Step 8: Coproporphyrinogen III => Protoporphyrinogen IX. Reaction R03220 or R06895. No gene is listed for this step.
Step 9: Protoporphyrinogen IX => Protoporphyrin. Protoporphyrinogen IX + 3 Oxygen <=> Protoporphyrin + 3 Hydrogen peroxide (R03222, EC 1.3.3.4). Catalysed by protoporphyrinogen/coproporphyrinogen III oxidase: AL755_16870.
Step 10: Protoporphyrin => Heme. Protoporphyrin + Fe2+ <=> Heme + 2 H+ (R00310, EC 4.98.1.1). Catalysed by protoporphyrin/coproporphyrin ferrochelatase: AL755_16860.

## Menaquinone biosynthesis, chorismate (+ polyprenyl-PP) => menaquinol (module M00116, partly present)
Step 1: Chorismate <=> Isochorismate (R01717, EC 5.4.4.2). Catalysed by menaquinone-specific isochorismate synthase: AL755_19570.
Step 2: Isochorismate => 2-Succinyl-5-enolpyruvyl-6-hydroxy-3-cyclohexene-1-carboxylate. Isochorismate + 2-Oxoglutarate <=> 2-Succinyl-5-enolpyruvyl-6-hydroxy-3-cyclohexene-1-carboxylate + CO2 (R08165, EC 2.2.1.9). Catalysed by 2-succinyl-5-enolpyruvyl-6-hydroxy-3-cyclohexene-1-carboxylate synthase: AL755_19590.
Step 3: 2-Succinyl-5-enolpyruvyl-6-hydroxy-3-cyclohexene-1-carboxylate => (1R,6R)-6-Hydroxy-2-succinylcyclohexa-2,4-diene-1-carboxylate. Reaction R08166. No gene is listed for this step.
Step 4: (1R,6R)-6-Hydroxy-2-succinylcyclohexa-2,4-diene-1-carboxylate => 2-Succinylbenzoate. 2-Succinylbenzoate + H2O <=> (1R,6R)-6-Hydroxy-2-succinylcyclohexa-2,4-diene-1-carboxylate (R04031, EC 4.2.1.113). Catalysed by o-succinylbenzoate synthase: AL755_00120, AL755_19605.
Step 5: 2-Succinylbenzoate => 2-Succinylbenzoyl-CoA. ATP + 2-Succinylbenzoate + CoA <=> AMP + Diphosphate + 2-Succinylbenzoyl-CoA (R04030, EC 6.2.1.26). Catalysed by o-succinylbenzoate---CoA ligase: AL755_19835.
Step 6: 2-Succinylbenzoyl-CoA => 1,4-Dihydroxy-2-naphthoyl-CoA. 2-Succinylbenzoyl-CoA <=> 1,4-Dihydroxy-2-naphthoyl-CoA + H2O (R07263, EC 4.1.3.36). Catalysed by naphthoate synthase: AL755_19830.
Step 7: 1,4-Dihydroxy-2-naphthoyl-CoA => 1,4-Dihydroxy-2-naphthoate. Reaction R07262. No gene is listed for this step.
Step 8: 1,4-Dihydroxy-2-naphthoate + all-trans-Polyprenyl diphosphate => Demethylmenaquinol. all-trans-Polyprenyl diphosphate + 1,4-Dihydroxy-2-naphthoate <=> Demethylmenaquinol + Diphosphate + CO2 (R10757, EC 2.5.1.74). Catalysed by 1,4-dihydroxy-2-naphthoate polyprenyltransferase: AL755_19840.
Step 9: Demethylmenaquinol => Menaquinol. Demethylmenaquinol + S-Adenosyl-L-methionine <=> Menaquinol + S-Adenosyl-L-homocysteine (R09736, EC 2.1.1.163). Catalysed by demethylmenaquinone methyltransferase / 2-methoxy-6-polyprenyl-1,4-benzoquinol methylase: AL755_19565.

## Heme biosynthesis, bacteria, glutamyl-tRNA => coproporphyrin III => heme (module M00926, partly present)
Step 1: L-Glutamyl-tRNA(Glu) => (S)-4-Amino-5-oxopentanoate. Reaction R04109 (AL755_16880), as in step 1 of module M00846.
Step 2: (S)-4-Amino-5-oxopentanoate => 5-Aminolevulinate. Reaction R02272 (AL755_16840), as in step 2 of module M00846.
Step 3: 5-Aminolevulinate => Porphobilinogen. Reaction R00036 (AL755_16845), as in step 3 of module M00846.
Step 4: Porphobilinogen => Hydroxymethylbilane. Reaction R00084 (AL755_16855), as in step 4 of module M00846.
Step 5: Hydroxymethylbilane => Uroporphyrinogen III. Reaction R03165 (AL755_06295), as in step 5 of module M00846.
Step 6: Uroporphyrinogen III => Coproporphyrinogen III. Reaction R03197. No gene is listed for this step.
Step 7: Coproporphyrinogen III => Coproporphyrin III. Coproporphyrinogen III + 3 Oxygen <=> Coproporphyrin III + 3 Hydrogen peroxide (R04178, EC 1.3.3.15). Catalysed by protoporphyrinogen/coproporphyrinogen III oxidase: AL755_16870.
Step 8: Coproporphyrin III => Fe-coproporphyrin III. Fe-coproporphyrin III + 2 H+ <=> Coproporphyrin III + Fe2+ (R11329, EC 4.99.1.9). Catalysed by protoporphyrin/coproporphyrin ferrochelatase: AL755_16860.
Step 9: Fe-coproporphyrin III => Heme. Reaction R11522. No gene is listed for this step.

## De novo pyrimidine biosynthesis, glutamine (+ PRPP) => UMP (module M00051, partly present)
Step 1: L-Glutamine => Carbamoyl phosphate. 2 ATP + L-Glutamine + HCO3- + H2O <=> 2 ADP + Orthophosphate + L-Glutamate + Carbamoyl phosphate (R00575, EC 6.3.5.5). Catalysed by carbamoyl-phosphate synthase large subunit: carB (AL755_12390); carbamoyl-phosphate synthase small subunit: AL755_12395.
Step 2: Carbamoyl phosphate => N-Carbamoyl-L-aspartate. Carbamoyl phosphate + L-Aspartate <=> Orthophosphate + N-Carbamoyl-L-aspartate (R01397, EC 2.1.3.2). Catalysed by aspartate carbamoyltransferase catalytic subunit: AL755_12410.
Step 3: N-Carbamoyl-L-aspartate => (S)-Dihydroorotate. (S)-Dihydroorotate + H2O <=> N-Carbamoyl-L-aspartate (R01993, EC 3.5.2.3). Catalysed by dihydroorotase: AL755_12405.
Step 4: (S)-Dihydroorotate => Orotate. (S)-Dihydroorotate + Quinone <=> Orotate + Hydroquinone (R01868, EC 1.3.5.2). Catalysed by dihydroorotate dehydrogenase: AL755_12150.
Step 5: Orotate + 5-Phospho-alpha-D-ribose 1-diphosphate => Orotidine 5'-phosphate. Orotidine 5'-phosphate + Diphosphate <=> Orotate + 5-Phospho-alpha-D-ribose 1-diphosphate (R01870, EC 2.4.2.10). Catalysed by orotate phosphoribosyltransferase: AL755_01350.
Step 6: Orotidine 5'-phosphate => UMP. Orotidine 5'-phosphate <=> UMP + CO2 (R00965, EC 4.1.1.23). Catalysed by orotidine-5'-phosphate decarboxylase: AL755_12385.

## NAD biosynthesis, tryptophan => quinolinate => NAD (module M00912, partly present)
Step 1: L-Tryptophan => L-Formylkynurenine. L-Tryptophan + Oxygen <=> L-Formylkynurenine (R00678, EC 1.13.11.11). Catalysed by tryptophan 2,3-dioxygenase: AL755_01950.
Step 2: L-Formylkynurenine => L-Kynurenine. Reaction R01959. No gene is listed for this step.
Step 3: L-Kynurenine => 3-Hydroxy-L-kynurenine. Reaction R01960. No gene is listed for this step.
Step 4: 3-Hydroxy-L-kynurenine => 3-Hydroxyanthranilate. 3-Hydroxy-L-kynurenine + H2O <=> 3-Hydroxyanthranilate + L-Alanine (R02668, EC 3.7.1.3). Catalysed by kynureninase: AL755_01645, AL755_03250, AL755_03980.
Step 5: 3-Hydroxyanthranilate => 2-Amino-3-carboxymuconate semialdehyde. Reaction R02665. No gene is listed for this step.
Step 6: 2-Amino-3-carboxymuconate semialdehyde => Quinolinate. Quinolinate + H2O <=> 2-Amino-3-carboxymuconate semialdehyde (R04293). Non-enzymatic.
Step 7: Quinolinate => Nicotinate D-ribonucleotide. Nicotinate D-ribonucleotide + Diphosphate + CO2 <=> Quinolinate + 5-Phospho-alpha-D-ribose 1-diphosphate (R03348, EC 2.4.2.19). Catalysed by nicotinate-nucleotide pyrophosphorylase (carboxylating): AL755_15390.
Step 8: Nicotinate D-ribonucleotide => Deamino-NAD+. ATP + Nicotinate D-ribonucleotide <=> Diphosphate + Deamino-NAD+ (R03005, EC 2.7.7.18). Catalysed by nicotinate-nucleotide adenylyltransferase: AL755_12850.
Step 9: Deamino-NAD+ => NAD+. ATP + Deamino-NAD+ + Ammonia <=> AMP + Diphosphate + NAD+ (R00189, EC 6.3.1.5). Catalysed by NAD+ synthase: AL755_01315.

## Thiamine biosynthesis, prokaryotes, AIR (+ DXP/glycine) => TMP/TPP (module M00895, partly present)
Step 1: Sulfur-carrier protein => Adenylyl-[sulfur-carrier protein]. Reaction R07459. No gene is listed for this step.
Step 2: Adenylyl-[sulfur-carrier protein] => Thiocarboxy-[sulfur-carrier protein]. Reaction R07461. No gene is listed for this step.
Step 3: New starting compound: Glycine => Iminoglycine. Glycine + Oxygen <=> Iminoglycine + Hydrogen peroxide (R07463, EC 1.4.3.19). Catalysed by glycine oxidase: AL755_16935.
Step 4: 1-Deoxy-D-xylulose 5-phosphate + Iminoglycine + Thiocarboxy-[sulfur-carrier protein] => 2-[(2R,5Z)-2-Carboxy-4-methylthiazol-5(2H)-ylidene]ethyl phosphate. 1-Deoxy-D-xylulose 5-phosphate + Iminoglycine + Thiocarboxy-[sulfur-carrier protein] <=> 2-[(2R,5Z)-2-Carboxy-4-methylthiazol-5(2H)-ylidene]ethyl phosphate + Sulfur-carrier protein + 2 H2O (R10247, EC 2.8.1.10). Catalysed by thiazole synthase: AL755_16925.
Step 5: 2-[(2R,5Z)-2-Carboxy-4-methylthiazol-5(2H)-ylidene]ethyl phosphate => 2-(2-Carboxy-4-methylthiazol-5-yl)ethyl phosphate. Reaction R09977. No gene is listed for this step.
Step 6: New starting compound: Aminoimidazole ribotide => 4-Amino-2-methyl-5-(phosphooxymethyl)pyrimidine. Reaction R03472. No gene is listed for this step.
Step 7: 4-Amino-2-methyl-5-(phosphooxymethyl)pyrimidine => 4-Amino-5-hydroxymethyl-2-methylpyrimidine diphosphate. ATP + 4-Amino-2-methyl-5-(phosphooxymethyl)pyrimidine <=> ADP + 4-Amino-5-hydroxymethyl-2-methylpyrimidine diphosphate (R04509, EC 2.7.4.7). Catalysed by hydroxymethylpyrimidine/phosphomethylpyrimidine kinase: AL755_12885.
Step 8: 4-Amino-5-hydroxymethyl-2-methylpyrimidine diphosphate + 2-(2-Carboxy-4-methylthiazol-5-yl)ethyl phosphate => Thiamin monophosphate. 4-Amino-5-hydroxymethyl-2-methylpyrimidine diphosphate + 2-(2-Carboxy-4-methylthiazol-5-yl)ethyl phosphate <=> Thiamin monophosphate + Diphosphate + CO2 (R10712, EC 2.5.1.3). Catalysed by thiamine-phosphate pyrophosphorylase: AL755_16940.
Step 9: Thiamin monophosphate => Thiamin diphosphate. ATP + Thiamin monophosphate <=> ADP + Thiamin diphosphate (R00617, EC 2.7.4.16). Catalysed by thiamine-monophosphate kinase: AL755_14890.

## Pantothenate biosynthesis, valine/L-aspartate => pantothenate (module M00119, partly present)
Step 1: L-Valine <=> 3-Methyl-2-oxobutanoic acid. L-Valine + 2-Oxoglutarate <=> 3-Methyl-2-oxobutanoic acid + L-Glutamate (R01214, EC 2.6.1.42). Catalysed by branched-chain amino acid aminotransferase: AL755_04385, AL755_15165.
Step 2: 3-Methyl-2-oxobutanoic acid => 2-Dehydropantoate. 5,10-Methylenetetrahydrofolate + 3-Methyl-2-oxobutanoic acid + H2O <=> Tetrahydrofolate + 2-Dehydropantoate (R01226, EC 2.1.2.11). Catalysed by 3-methyl-2-oxobutanoate hydroxymethyltransferase: AL755_08355.
Step 3: 2-Dehydropantoate => (R)-Pantoate. Reaction R02472. No gene is listed for this step.
Step 4: New starting compound: L-Aspartate => beta-Alanine. L-Aspartate <=> beta-Alanine + CO2 (R00489, EC 4.1.1.11). Catalysed by aspartate 1-decarboxylase: AL755_20740.
Step 5: (R)-Pantoate + beta-Alanine => Pantothenate. ATP + (R)-Pantoate + beta-Alanine <=> AMP + Diphosphate + Pantothenate (R02473, EC 6.3.2.1). Catalysed by pantoate--beta-alanine ligase: AL755_00785.

## Molybdenum cofactor biosynthesis, GTP => molybdenum cofactor (module M00880, partly present)
Step 1: GTP => (8S)-3',8-Cyclo-7,8-dihydroguanosine 5'-triphosphate. GTP + S-Adenosyl-L-methionine + Reduced acceptor <=> (8S)-3',8-Cyclo-7,8-dihydroguanosine 5'-triphosphate + 5'-Deoxyadenosine + L-Methionine + Acceptor (R09394, EC 4.1.99.22). Catalysed by GTP 3',8-cyclase: AL755_07340.
Step 2: (8S)-3',8-Cyclo-7,8-dihydroguanosine 5'-triphosphate => Precursor Z. (8S)-3',8-Cyclo-7,8-dihydroguanosine 5'-triphosphate + H2O <=> Precursor Z + Diphosphate (R11372, EC 4.6.1.17). Catalysed by cyclic pyranopterin monophosphate synthase: AL755_07355.
Step 3: Precursor Z => Molybdopterin. Precursor Z + 2 Thiocarboxy-[sulfur-carrier protein] <=> Molybdopterin + 2 Sulfur-carrier protein (R09395, EC 2.8.1.12). Catalysed by molybdopterin synthase catalytic subunit: AL755_07365.
Step 4: Molybdopterin => Adenylated molybdopterin. Reaction R09726. No gene is listed for this step.
Step 5: Adenylated molybdopterin => Molybdoenzyme molybdenum cofactor. Adenylated molybdopterin + Molybdate <=> Molybdoenzyme molybdenum cofactor + AMP + H2O (R09735, EC 2.10.1.1). Catalysed by molybdopterin molybdotransferase: AL755_07350.

## C1-unit interconversion, prokaryotes (module M00140, partly present)
Step 1: Tetrahydrofolate => 5,10-Methylenetetrahydrofolate. 5,10-Methylenetetrahydrofolate + Glycine + H2O <=> Tetrahydrofolate + L-Serine (R00945, EC 2.1.2.1). Catalysed by glycine hydroxymethyltransferase: AL755_05470, AL755_17755.
Step 2: 5,10-Methylenetetrahydrofolate <=> 5,10-Methenyltetrahydrofolate. 5,10-Methylenetetrahydrofolate + NADP+ <=> 5,10-Methenyltetrahydrofolate + NADPH (R01220, EC 1.5.1.5). Catalysed by methylenetetrahydrofolate dehydrogenase (NADP+) / methenyltetrahydrofolate cyclohydrolase: AL755_05475.
Step 3: 5,10-Methenyltetrahydrofolate <=> 10-Formyltetrahydrofolate. 5,10-Methenyltetrahydrofolate + H2O <=> 10-Formyltetrahydrofolate + H+ (R01655, EC 3.5.4.9). Catalysed by methylenetetrahydrofolate dehydrogenase (NADP+) / methenyltetrahydrofolate cyclohydrolase: AL755_05475.
Step 4: 10-Formyltetrahydrofolate => Tetrahydrofolate. Reaction R00943. No gene is listed for this step.

## Lipoic acid biosynthesis, plants and bacteria, octanoyl-ACP => dihydrolipoyl-E2/H (module M00881, partly present)
Step 1: Octanoyl-[acp] => [Lipoyl-carrier protein E2]-N6-octanoyl-L-lysine. Reaction R12427. No gene is listed for this step.
Step 2: [Lipoyl-carrier protein E2]-N6-octanoyl-L-lysine => Enzyme N6-(dihydrolipoyl)lysine. [Lipoyl-carrier protein E2]-N6-octanoyl-L-lysine + [Fe-S] cluster scaffold protein carrying a [4Fe-4S]2+ cluster + 2 S-Adenosyl-L-methionine + 2 Reduced [2Fe-2S] ferredoxin + 8 H+ <=> Enzyme N6-(dihydrolipoyl)lysine + [Fe-S] cluster scaffold protein + 2 Hydrogen sulfide + 4 Fe2+ + 2 L-Methionine + 2 5'-Deoxyadenosine + 2 Oxidized [2Fe-2S] ferredoxin (R12423, EC 2.8.1.8). Catalysed by lipoyl synthase: AL755_08640.
Step 3: From the substrate of step 1: Octanoyl-[acp] => [Glycine cleavage system H]-N6-octanoyl-L-lysine. Reaction R12428. No gene is listed for this step.
Step 4: [Glycine cleavage system H]-N6-octanoyl-L-lysine => Dihydrolipoylprotein. [Glycine cleavage system H]-N6-octanoyl-L-lysine + [Fe-S] cluster scaffold protein carrying a [4Fe-4S]2+ cluster + 2 S-Adenosyl-L-methionine + 2 Reduced [2Fe-2S] ferredoxin + 8 H+ <=> Dihydrolipoylprotein + [Fe-S] cluster scaffold protein + 2 Hydrogen sulfide + 4 Fe2+ + 2 L-Methionine + 2 5'-Deoxyadenosine + 2 Oxidized [2Fe-2S] ferredoxin (R12424, EC 2.8.1.8). Catalysed by lipoyl synthase: AL755_08640.

## Further reactions
* Malonyl-[acp] methyl ester => 3-Ketoglutaryl-[acp] methyl ester. Malonyl-[acp] methyl ester + Malonyl-[acyl-carrier protein] <=> 3-Ketoglutaryl-[acp] methyl ester + CO2 + Acyl-carrier protein (R10115, EC 2.3.1.179). Catalysed by 3-oxoacyl-[acyl-carrier-protein] synthase II: AL755_14520.
* 3-Ketoglutaryl-[acp] methyl ester => 3-Hydroxyglutaryl-[acp] methyl ester. 3-Ketoglutaryl-[acp] methyl ester + NADPH + H+ <=> 3-Hydroxyglutaryl-[acp] methyl ester + NADP+ (R10116, EC 1.1.1.100). Catalysed by 3-oxoacyl-[acyl-carrier protein] reductase: AL755_01395, AL755_04095, AL755_11565, AL755_11665, fabG (AL755_17535), AL755_19150.
* Glutaryl-[acp] methyl ester => 3-Ketopimeloyl-[acp] methyl ester. Glutaryl-[acp] methyl ester + Malonyl-[acyl-carrier protein] <=> 3-Ketopimeloyl-[acp] methyl ester + CO2 + Acyl-carrier protein (R10119, EC 2.3.1.179). Catalysed by 3-oxoacyl-[acyl-carrier-protein] synthase II: AL755_14520.
* 3-Ketopimeloyl-[acp] methyl ester => 3-Hydroxypimeloyl-[acp] methyl ester. 3-Ketopimeloyl-[acp] methyl ester + NADPH + H+ <=> 3-Hydroxypimeloyl-[acp] methyl ester + NADP+ (R10120, EC 1.1.1.100). Catalysed by 3-oxoacyl-[acyl-carrier protein] reductase: AL755_01395, AL755_04095, AL755_11565, AL755_11665, fabG, AL755_19150.
* 2-Methoxy-6-all-trans-polyprenyl-1,4-benzoquinol => 5-Methoxy-2-methyl-3-(all-trans-polyprenyl)benzene-1,4-diol. S-Adenosyl-L-methionine + 2-Methoxy-6-all-trans-polyprenyl-1,4-benzoquinol <=> S-Adenosyl-L-homocysteine + 5-Methoxy-2-methyl-3-(all-trans-polyprenyl)benzene-1,4-diol (R09737, EC 2.1.1.201). Catalysed by demethylmenaquinone methyltransferase / 2-methoxy-6-polyprenyl-1,4-benzoquinol methylase: AL755_19565.
* D-Fructose 6-phosphate => D-Mannose 6-phosphate. D-Mannose 6-phosphate <=> D-Fructose 6-phosphate (R00772, EC 5.3.1.8). Catalysed by mannose-6-phosphate isomerase: AL755_05795, AL755_17955.
* D-Glucose 1-phosphate => UDP-glucose. UTP + D-Glucose 1-phosphate <=> Diphosphate + UDP-glucose (R00289, EC 2.7.7.9). Catalysed by UTP--glucose-1-phosphate uridylyltransferase: AL755_18220.
* UDP-glucose => UDP-glucuronate. UDP-glucose + H2O + 2 NAD+ <=> UDP-glucuronate + 2 NADH + 2 H+ (R00286, EC 1.1.1.22). Catalysed by UDPglucose 6-dehydrogenase: AL755_12945.
* 2-Oxo-3-hydroxy-4-phosphobutanoate <=> O-Phospho-4-hydroxy-L-threonine. O-Phospho-4-hydroxy-L-threonine + 2-Oxoglutarate <=> 2-Oxo-3-hydroxy-4-phosphobutanoate + L-Glutamate (R05085, EC 2.6.1.52). Catalysed by phosphoserine aminotransferase: AL755_04710.
* Thiamin monophosphate => Thiamine. Thiamin monophosphate + H2O <=> Thiamine + Orthophosphate (R02135, EC 3.1.3.1). Catalysed by alkaline phosphatase: AL755_01405.
* Iminoaspartate => Quinolinate. Quinolinate + 2 H2O + Orthophosphate <=> Iminoaspartate + Glycerone phosphate (R04292, EC 2.5.1.72). Catalysed by quinolinate synthase: AL755_15400.
* 3-Aminopropanal => beta-Alanine. 3-Aminopropanal + NAD+ + H2O <=> beta-Alanine + NADH + H+ (R00904, EC 1.2.1.3). Catalysed by aldehyde dehydrogenase (NAD+): AL755_04085, AL755_12735.
* 8-Amino-7-(carboxyamino)nonanoate => Dethiobiotin. 8-Amino-7-(carboxyamino)nonanoate + ATP <=> Dethiobiotin + ADP + Orthophosphate (R12934, EC 6.3.3.3). Catalysed by dethiobiotin synthetase: AL755_17500.
* Dihydrolipoylprotein => Enzyme N6-(dihydrolipoyl)lysine. Dihydrolipoylprotein + Lipoyl-carrier protein E2 <=> Glycine cleavage system H + Enzyme N6-(dihydrolipoyl)lysine (R12432, EC 2.3.1.204). Catalysed by lipoyl-[GcvH]:protein N-lipoyltransferase: AL755_12645.
* D-Ribose 5-phosphate + D-Glyceraldehyde 3-phosphate + L-Glutamine => Pyridoxal phosphate. D-Ribose 5-phosphate + D-Glyceraldehyde 3-phosphate + L-Glutamine <=> Pyridoxal phosphate + L-Glutamate + 3 H2O + Orthophosphate (R10089, EC 4.3.3.6). Catalysed by pyridoxal 5'-phosphate synthase pdxS subunit: AL755_12585; pyridoxal 5'-phosphate synthase pdxT subunit: AL755_12570.
* Chorismate => 4-Amino-4-deoxychorismate. Chorismate + L-Glutamine <=> 4-Amino-4-deoxychorismate + L-Glutamate (R01716, EC 2.6.1.85). Catalysed by para-aminobenzoate synthetase component II: AL755_22005; para-aminobenzoate synthetase: AL755_20565.
* 4-Amino-4-deoxychorismate => 4-Aminobenzoate. 4-Amino-4-deoxychorismate <=> 4-Aminobenzoate + Pyruvate (R05553, EC 4.1.3.38). Catalysed by 4-amino-4-deoxychorismate lyase: AL755_20580.
* Phylloquinone => Phylloquinol. Phylloquinone + NADH + H+ <=> Phylloquinol + NAD+ (R03816, EC 1.6.5.2). Catalysed by NAD(P)H dehydrogenase (quinone): AL755_04935, AL755_13675.
* Heme => Heme O. Heme + H2O + trans,trans-Farnesyl diphosphate <=> Heme O + Diphosphate (R07411, EC 2.5.1.141). Catalysed by heme o synthase: AL755_11430.
* Heme O => Heme A. Heme O + H2O + 2 Acceptor <=> Heme A + 2 Reduced acceptor (R07412, EC 1.17.99.9). Catalysed by heme a synthase: AL755_11435.
* GTP => 7,8-Dihydroneopterin 3'-triphosphate. GTP + H2O <=> 7,8-Dihydroneopterin 3'-triphosphate + Formate (R00424, EC 3.5.4.16). Catalysed by GTP cyclohydrolase IA: AL755_00745, AL755_16530.
* 4-Methyl-5-(2-phosphooxyethyl)thiazole + 4-Amino-5-hydroxymethyl-2-methylpyrimidine diphosphate => Thiamin monophosphate. 4-Amino-5-hydroxymethyl-2-methylpyrimidine diphosphate + 4-Methyl-5-(2-phosphooxyethyl)thiazole <=> Diphosphate + Thiamin monophosphate (R03223, EC 2.5.1.3). Catalysed by thiamine-phosphate pyrophosphorylase: AL755_16940.
* Menaquinone => Menaquinol. Menaquinone + H+ + NADH <=> Menaquinol + NAD+ (R02964, EC 1.6.5.2). Catalysed by NAD(P)H dehydrogenase (quinone): AL755_04935, AL755_13675.
* Dihydrofolate <=> Folate. Dihydrofolate + NAD+ <=> Folate + NADH + H+ (R02235, EC 1.5.1.3). Catalysed by dihydrofolate reductase: AL755_18965.
* Folate => Tetrahydrofolate. Tetrahydrofolate + 2 NAD+ <=> Folate + 2 NADH + 2 H+ (R00937, EC 1.5.1.3). Catalysed by dihydrofolate reductase: AL755_18965.
* Tetrahydrofolate <=> THF-L-glutamate. ATP + Tetrahydrofolate + L-Glutamate <=> ADP + Orthophosphate + THF-L-glutamate (R00942, EC 6.3.2.17). Catalysed by dihydrofolate synthase / folylpolyglutamate synthase: AL755_12910.
* Folate => Tetrahydrofolate. Tetrahydrofolate + 2 NADP+ <=> Folate + 2 NADPH + 2 H+ (R00940, EC 1.5.1.3). Catalysed by dihydrofolate reductase: AL755_18965.
* Dihydrofolate <=> Folate. Dihydrofolate + NADP+ <=> Folate + NADPH + H+ (R02236, EC 1.5.1.3). Catalysed by dihydrofolate reductase: AL755_18965.
* 4-Amino-5-hydroxymethyl-2-methylpyrimidine => 4-Amino-2-methyl-5-(phosphooxymethyl)pyrimidine. ATP + 4-Amino-5-hydroxymethyl-2-methylpyrimidine <=> ADP + 4-Amino-2-methyl-5-(phosphooxymethyl)pyrimidine (R03471, EC 2.7.1.49). Catalysed by hydroxymethylpyrimidine/phosphomethylpyrimidine kinase: AL755_12885.
* Enzyme N6-(dihydrolipoyl)lysine <=> Enzyme N6-(lipoyl)lysine. Enzyme N6-(dihydrolipoyl)lysine + NAD+ <=> Enzyme N6-(lipoyl)lysine + NADH + H+ (R07618, EC 1.8.1.4). Catalysed by dihydrolipoyl dehydrogenase: AL755_08680.
* Pyridoxal <=> Pyridoxal phosphate. ATP + Pyridoxal <=> ADP + Pyridoxal phosphate (R00174, EC 2.7.1.35). Catalysed by pyridoxine kinase: AL755_00975.
* L-Methionine => S-Adenosyl-L-methionine. Orthophosphate + Diphosphate + S-Adenosyl-L-methionine <=> ATP + L-Methionine + H2O (R00177, EC 2.5.1.6). Catalysed by S-adenosylmethionine synthetase: AL755_12360.
* Nicotinamide => Nicotinate. Nicotinamide + H2O <=> Nicotinate + Ammonia (R01268, EC 3.5.1.19). Catalysed by nicotinamidase/pyrazinamidase: AL755_15570.
* Nicotinate => Nicotinate D-ribonucleotide. Nicotinate D-ribonucleotide + Diphosphate + ADP + Orthophosphate <=> Nicotinate + 5-Phospho-alpha-D-ribose 1-diphosphate + ATP + H2O + H+ (R01724, EC 6.3.4.21). Catalysed by nicotinate phosphoribosyltransferase: AL755_15565.
* Pyridoxine <=> Pyridoxine phosphate. ATP + Pyridoxine <=> ADP + Pyridoxine phosphate (R01909, EC 2.7.1.35). Catalysed by pyridoxine kinase: AL755_00975.
* L-Cysteine => [Enzyme]-S-sulfanylcysteine. [Enzyme]-cysteine + L-Cysteine <=> [Enzyme]-S-sulfanylcysteine + L-Alanine (R07460, EC 2.8.1.7). Catalysed by cysteine desulfurase: AL755_15385, AL755_16515.
* Octanoic acid => [Lipoyl-carrier protein E2]-N6-octanoyl-L-lysine. ATP + Octanoic acid + Lipoyl-carrier protein E2 <=> [Lipoyl-carrier protein E2]-N6-octanoyl-L-lysine + AMP + Diphosphate (R12429, EC 6.3.1.20). Catalysed by lipoate---protein ligase: AL755_11600.
* 7,8-Dihydrobiopterin => Tetrahydrobiopterin. Tetrahydrobiopterin + NADP+ <=> 7,8-Dihydrobiopterin + NADPH + H+ (R11765, EC 1.5.1.3). Catalysed by dihydrofolate reductase: AL755_18965.
* THF-polyglutamate <=> THF-polyglutamate. ATP + THF-polyglutamate(n) + L-Glutamate <=> ADP + Orthophosphate + THF-polyglutamate(n+1) (R04241, EC 6.3.2.17). Catalysed by dihydrofolate synthase / folylpolyglutamate synthase: AL755_12910.

## Modules complete in this genome
* Tetrahydrofolate biosynthesis, GTP => THF (M00126)
* Adenine ribonucleotide biosynthesis, IMP => ADP,ATP (M00049)
* Pyrimidine ribonucleotide biosynthesis, UMP => UDP/UTP,CDP/CTP (M00052)
* Coenzyme A biosynthesis, pantothenate => CoA (M00120)
* Biotin biosynthesis, pimeloyl-ACP/CoA => biotin (M00123)
* Siroheme biosynthesis, glutamyl-tRNA => siroheme (M00846)
* Pyridoxal phosphate biosynthesis, R5P + glyceraldehyde-3P + glutamine => pyridoxal-P (M00916)
